Pathway: Bacterial secretion system - Wolbachia endosymbiont of Drosophila santomea
KEGG pathway wer03070
Organism: Wolbachia endosymbiont of Drosophila santomea (Prokaryotes > Bacteria > Alphaproteobacteria > Wolbachia)
Derived from the reference map by orthology, which does not show that the pathway is active here.
Only part of this genome's gene assignments is listed here.
Class: Environmental Information Processing > Membrane transport

Genes
* secA (wSan_11120): Preprotein translocase subunit SecA [K03070; EC 7.4.2.8]
* secB (wSan_00890): preprotein translocase subunit SecB [K03071]
* secD (wSan_00730): preprotein translocase subunit SecD [K03072]
* secE (wSan_00150): preprotein translocase subunit SecE [K03073]
* secF (wSan_01860): preprotein translocase subunit SecF [K03074]
* secY (wSan_04100): preprotein translocase subunit SecY [K03076]
* ffh (wSan_07710): Signal recognition particle protein [K03106; EC 3.6.5.4]
* ftsY (wSan_06080): fused signal recognition particle receptor [K03110]
* tatA (wSan_01290): sec-independent protein translocase protein TatA [K03116]
* tatC (wSan_03470): sec-independent protein translocase protein TatC [K03118]
* wSan_00070: Type IV secretion system protein VirB11 [K03196; EC 7.4.2.8]
* wSan_05830: Type IV secretion system protein VirB4 [K03199; EC 7.4.2.8]
* wSan_08480: Type IV secretion system protein VirB4, putative [K03199; EC 7.4.2.8]
* wSan_00080: Type IV secretion system protein VirD4 [K03205; EC 7.4.2.8]
* yidC (wSan_01840): YidC/Oxa1 family membrane protein insertase [K03217]
